Model Exported from COBRA Toolbox (emilpaulitz/PCM): MetaCyc:purine deoxyribonucleosides salvage
Organism: an organism or community that the file does not name
3 reactions and 3 genes.

1. ATP:dAMP phosphotransferase (R01547), EC 2.7.4.3
   Adenosine 5-triphosphate + dAMP <-> Adenosine 5-diphosphate + dADP  (chloroplast)
   Genes: LOC125218268

2. ATP:dADP phosphotransferase (R01137), EC 2.7.4.6
   Adenosine 5-triphosphate + dADP -> Adenosine 5-diphosphate + dATP  (chloroplast)
   Genes: LOC125211145 or LOC125216662

3. ATP:dGDP phosphotransferase (R01857), EC 2.7.4.6
   Adenosine 5-triphosphate + H+, proton + dGDP -> Adenosine 5-diphosphate + dGTP  (chloroplast)
   Genes: LOC125211145 or LOC125216662